A KEGG organism pathway
Organism: Streptomyces sp. SirexAA-E (Prokaryotes > Bacteria > Actinomycetota > Streptomyces)
Derived from the reference map by orthology, which does not show that the pathway is active here.
Only part of this genome's gene assignments is listed here.

Reaction sequence 1:
Step 1: D-Fructose 6-phosphate => D-Glucosamine 6-phosphate. L-Glutamine + D-Fructose 6-phosphate <=> L-Glutamate + D-Glucosamine 6-phosphate (R00768, EC 2.6.1.16). Catalysed by glutamine---fructose-6-phosphate transaminase (isomerizing): SACTE_2276, SACTE_4012.
Step 2: D-Glucosamine 6-phosphate <=> alpha-D-Glucosamine 1-phosphate. alpha-D-Glucosamine 1-phosphate <=> D-Glucosamine 6-phosphate (R02060, EC 5.4.2.10). Catalysed by phosphoglucosamine mutase: SACTE_4002.
Step 3: alpha-D-Glucosamine 1-phosphate => N-Acetyl-alpha-D-glucosamine 1-phosphate. Acetyl-CoA + alpha-D-Glucosamine 1-phosphate <=> CoA + N-Acetyl-alpha-D-glucosamine 1-phosphate (R05332, EC 2.3.1.157). Catalysed by bifunctional UDP-N-acetylglucosamine pyrophosphorylase / glucosamine-1-phosphate N-acetyltransferase: SACTE_2584.
Step 4: N-Acetyl-alpha-D-glucosamine 1-phosphate => UDP-N-acetyl-alpha-D-glucosamine. UTP + N-Acetyl-alpha-D-glucosamine 1-phosphate <=> Diphosphate + UDP-N-acetyl-alpha-D-glucosamine (R00416, EC 2.7.7.23). Catalysed by bifunctional UDP-N-acetylglucosamine pyrophosphorylase / glucosamine-1-phosphate N-acetyltransferase: SACTE_2584.
Step 5: UDP-N-acetyl-alpha-D-glucosamine => UDP-N-acetyl-3-(1-carboxyvinyl)-D-glucosamine. Phosphoenolpyruvate + UDP-N-acetyl-alpha-D-glucosamine <=> UDP-N-acetyl-3-(1-carboxyvinyl)-D-glucosamine + Orthophosphate (R00660, EC 2.5.1.7). Catalysed by UDP-N-acetylglucosamine 1-carboxyvinyltransferase: SACTE_2429, SACTE_5218.
Step 6: UDP-N-acetyl-3-(1-carboxyvinyl)-D-glucosamine => UDP-N-acetylmuramate. UDP-N-acetylmuramate + NAD+ <=> UDP-N-acetyl-3-(1-carboxyvinyl)-D-glucosamine + NADH + H+ (R03191, EC 1.3.1.98). Catalysed by UDP-N-acetylmuramate dehydrogenase: SACTE_3946. Alternatively: UDP-N-acetylmuramate + NADP+ <=> UDP-N-acetyl-3-(1-carboxyvinyl)-D-glucosamine + NADPH + H+ (R03192, EC 1.3.1.98). Catalysed by UDP-N-acetylmuramate dehydrogenase: SACTE_3946.

Reaction sequence 2:
Step 1: alpha-D-Glucose => alpha-D-Glucose 6-phosphate. ATP + alpha-D-Glucose <=> ADP + alpha-D-Glucose 6-phosphate (R01786, EC 2.7.1.2). Catalysed by glucokinase: SACTE_0503, SACTE_1557, SACTE_3707, SACTE_5367, SACTE_5496, SACTE_6510. Alternatively: Polyphosphate + alpha-D-Glucose <=> Polyphosphate + alpha-D-Glucose 6-phosphate (R02189, EC 2.7.1.63). Catalysed by polyphosphate glucokinase: SACTE_4305.
Step 2: alpha-D-Glucose 6-phosphate <=> D-Glucose 1-phosphate. D-Glucose 1-phosphate <=> alpha-D-Glucose 6-phosphate (R00959, EC 5.4.2.2). Catalysed by phosphoglucomutase: SACTE_0298.
Step 3: D-Glucose 1-phosphate <=> UDP-glucose. UTP + D-Glucose 1-phosphate <=> Diphosphate + UDP-glucose (R00289, EC 2.7.7.9). Catalysed by UTP--glucose-1-phosphate uridylyltransferase: SACTE_2643.

Reaction sequence 3:
Step 1: D-Fructose 6-phosphate <=> D-Mannose 6-phosphate. D-Mannose 6-phosphate <=> D-Fructose 6-phosphate (R00772, EC 5.3.1.8). Catalysed by mannose-6-phosphate isomerase: SACTE_2492.
Step 2: D-Mannose 6-phosphate <=> D-Mannose 1-phosphate (R01818, EC 5.4.2.8). Catalysed by phosphomannomutase: SACTE_2495, SACTE_4175; mannose-1-phosphate guanylyltransferase / phosphomannomutase: SACTE_0810.
Step 3: D-Mannose 1-phosphate <=> GDP-mannose. GTP + D-Mannose 1-phosphate <=> Diphosphate + GDP-mannose (R00885, EC 2.7.7.13). Catalysed by mannose-1-phosphate guanylyltransferase: SACTE_2505; mannose-1-phosphate guanylyltransferase / phosphomannomutase: SACTE_0810.
Step 4: GDP-mannose => GDP-4-dehydro-6-deoxy-D-mannose. GDP-mannose <=> GDP-4-dehydro-6-deoxy-D-mannose + H2O (R00888, EC 4.2.1.47). Catalysed by GDPmannose 4,6-dehydratase: SACTE_5136.
Step 5: GDP-4-dehydro-6-deoxy-D-mannose => GDP-4-amino-4,6-dideoxy-alpha-D-mannose. GDP-4-amino-4,6-dideoxy-alpha-D-mannose + 2-Oxoglutarate <=> GDP-4-dehydro-6-deoxy-D-mannose + L-Glutamate (R10460, EC 2.6.1.102). Catalysed by perosamine synthetase: SACTE_2966.

Reaction sequence 4:
Step 1: alpha-D-Galactose => alpha-D-Galactose 1-phosphate. ATP + alpha-D-Galactose <=> ADP + alpha-D-Galactose 1-phosphate (R01092, EC 2.7.1.6). Catalysed by galactokinase: SACTE_2597.
Step 2: alpha-D-Galactose 1-phosphate <=> UDP-alpha-D-galactose. UDP-glucose + alpha-D-Galactose 1-phosphate <=> D-Glucose 1-phosphate + UDP-alpha-D-galactose (R00955, EC 2.7.7.12). Catalysed by UDPglucose--hexose-1-phosphate uridylyltransferase: SACTE_2599.

Further reactions:
  UDP-glucose => UDP-glucuronate. UDP-glucose + H2O + 2 NAD+ <=> UDP-glucuronate + 2 NADH + 2 H+ (R00286, EC 1.1.1.22). Catalysed by UDPglucose 6-dehydrogenase: SACTE_2519, SACTE_3119.
  UDP-glucose <=> UDP-alpha-D-galactose (R00291, EC 5.1.3.2). Catalysed by UDP-glucose 4-epimerase: SACTE_2598, SACTE_2787, SACTE_5914.
  D-Glucosamine 6-phosphate => D-Fructose 6-phosphate. D-Glucosamine 6-phosphate + H2O <=> D-Fructose 6-phosphate + Ammonia (R00765, EC 3.5.99.6). Catalysed by glucosamine-6-phosphate deaminase: SACTE_4472.
  Chitin => N-Acetyl-D-glucosamine. Chitin + H2O <=> N-Acetyl-D-glucosamine + Chitin (R01206, EC 3.2.1.14). Catalysed by chitinase: SACTE_0844, SACTE_0860, SACTE_4571.
  N-Acetyl-D-mannosamine 6-phosphate <=> N-Acetyl-D-glucosamine 6-phosphate. N-Acetyl-D-glucosamine 6-phosphate <=> N-Acetyl-D-mannosamine 6-phosphate (R02087, EC 5.1.3.9). Catalysed by N-acylglucosamine-6-phosphate 2-epimerase: SACTE_5366.
  N-Acetyl-D-glucosamine 6-phosphate => D-Glucosamine 6-phosphate. N-Acetyl-D-glucosamine 6-phosphate + H2O <=> D-Glucosamine 6-phosphate + Acetate (R02059, EC 3.5.1.25). Catalysed by N-acetylglucosamine-6-phosphate deacetylase: SACTE_3706.
  N-Acetyl-D-glucosamine => N-Acetyl-D-glucosamine 6-phosphate. Protein N(pi)-phospho-L-histidine + N-Acetyl-D-glucosamine <=> Protein histidine + N-Acetyl-D-glucosamine 6-phosphate (R05199, EC 2.7.1.193). Catalysed by sugar PTS system EIIA component: SACTE_0812; N-acetylglucosamine PTS system EIICBA or EIICB component: SACTE_2383, SACTE_2384.
  Chitosan => D-Glucosaminide. Chitosan + H2O <=> D-Glucosaminide + Chitosan (R02833, EC 3.2.1.132). Catalysed by chitosanase: SACTE_5457, SACTE_5458, SACTE_5886.
  Chitin => Chitobiose. Chitin + H2O <=> Chitobiose + Chitin (R02334, EC 3.2.1.14). Catalysed by chitinase: SACTE_0844, SACTE_0860, SACTE_4571.
  Chitobiose => N-Acetyl-D-glucosamine. Chitobiose + H2O <=> 2 N-Acetyl-D-glucosamine (R00022, EC 3.2.1.52). Catalysed by beta-N-acetylhexosaminidase: SACTE_2232, SACTE_4471; hexosaminidase: SACTE_2423, SACTE_4106.
  N-Acetylmuramic acid 6-phosphate <=> N-Acetyl-D-glucosamine 6-phosphate. (R)-Lactate + N-Acetyl-D-glucosamine 6-phosphate <=> N-Acetylmuramic acid 6-phosphate + H2O (R08555, EC 4.2.1.126). Catalysed by N-acetylmuramic acid 6-phosphate etherase: SACTE_3730.
  N-Acetylmuramate => N-Acetylmuramic acid 6-phosphate. N-Acetylmuramate + Protein N(pi)-phospho-L-histidine <=> N-Acetylmuramic acid 6-phosphate + Protein histidine (R08559, EC 2.7.1.192). Catalysed by sugar PTS system EIIA component: SACTE_0812.
  alpha-D-Glucose 6-phosphate <=> beta-D-Fructose 6-phosphate (R02740, EC 5.3.1.9). Catalysed by glucose-6-phosphate isomerase: SACTE_1364.
  alpha-D-Glucose 6-phosphate <=> D-Fructose 6-phosphate (R13199, EC 5.3.1.9). Catalysed by glucose-6-phosphate isomerase: SACTE_1364.
  D-Glucose 1-phosphate => dTDP-glucose. dTTP + D-Glucose 1-phosphate <=> Diphosphate + dTDP-glucose (R02328, EC 2.7.7.24). Catalysed by glucose-1-phosphate thymidylyltransferase: SACTE_2006.
  1,4-beta-D-Xylan => D-Xylose. D-Xylose + 1,4-beta-D-Xylan <=> 1,4-beta-D-Xylan + H2O (R01433, EC 3.2.1.37). Catalysed by xylan 1,4-beta-xylosidase: SACTE_5159.
  Arabinan => L-Arabinose. Arabinan + H2O <=> Arabinan + L-Arabinose (R01762, EC 3.2.1.55). Catalysed by alpha-L-arabinofuranosidase: SACTE_1901.
  D-Fructose => D-Fructose 6-phosphate. ATP + D-Fructose <=> ADP + D-Fructose 6-phosphate (R00760, EC 2.7.1.4). Catalysed by fructokinase: SACTE_0396, SACTE_5187.
  D-Glucose => alpha-D-Glucose 6-phosphate. Protein N(pi)-phospho-L-histidine + D-Glucose <=> Protein histidine + alpha-D-Glucose 6-phosphate (R02738, EC 2.7.1.199). Catalysed by sugar PTS system EIIA component: SACTE_0812.

This pathway is Amino sugar and nucleotide sugar metabolism - Streptomyces sp. SirexAA-E.
KEGG pathway ssx00520
Class: Metabolism > Glycan biosynthesis and metabolism

Modules complete in this genome:
  UDP-Glc biosynthesis, Glc => UDP-Glc (M00549)
  UDP-Gal biosynthesis, Gal => UDP-Gal (M00554)
  UDP-GlcNAc biosynthesis, prokaryotes, Fru-6P => UDP-GlcNAc (M00909)
  UDP-MurNAc biosynthesis, Fru-6P => UDP-MurNAc (M00995)
  GDP-D-Rha4N biosynthesis, Fru-6P => GDP-D-Rha4N (M01006)
  GDP-Man biosynthesis, Fru-6P => GDP-Man (M01000)
